Cysteine and methionine metabolism - Paenibacillus polymyxa M1
KEGG pathway ppo00270
Organism: Paenibacillus polymyxa M1 (Prokaryotes > Bacteria > Bacilli > Paenibacillus)
The steps and any description are KEGG's general ones. This genome's genes are matched to them by orthology.
Class: Metabolism > Amino acid metabolism

Methionine salvage pathway (module M00034, complete in this genome)
(1) L-Methionine => S-Adenosyl-L-methionine. Orthophosphate + Diphosphate + S-Adenosyl-L-methionine <=> ATP + L-Methionine + H2O (R00177, EC 2.5.1.6). Catalysed by S-adenosylmethionine synthetase: metK (PPM_4590).
(2) S-Adenosyl-L-methionine => S-Adenosylmethioninamine. S-Adenosyl-L-methionine + H+ <=> S-Adenosylmethioninamine + CO2 (R00178, EC 4.1.1.50). Catalysed by S-adenosylmethionine decarboxylase: speD1 (PPM_1278), speD3 (PPM_3903).
(3) S-Adenosylmethioninamine => 5'-Methylthioadenosine. S-Adenosylmethioninamine + Putrescine <=> 5'-Methylthioadenosine + Spermidine (R01920, EC 2.5.1.16). Catalysed by spermidine synthase: speE (PPM_0114).
(4) 5'-Methylthioadenosine => 5-Methylthio-D-ribose. 5'-Methylthioadenosine + H2O <=> Adenine + 5-Methylthio-D-ribose (R01401, EC 3.2.2.9). Catalysed by adenosylhomocysteine nucleosidase: pfs (PPM_3166).
(5) 5-Methylthio-D-ribose => S-Methyl-5-thio-D-ribose 1-phosphate. ATP + 5-Methylthio-D-ribose <=> ADP + S-Methyl-5-thio-D-ribose 1-phosphate (R04143, EC 2.7.1.100). Catalysed by 5-methylthioribose kinase: mtnK (PPM_1512).
  Alternative to steps 4-5: 5'-Methylthioadenosine => S-Methyl-5-thio-D-ribose 1-phosphate. 5'-Methylthioadenosine + Orthophosphate <=> Adenine + S-Methyl-5-thio-D-ribose 1-phosphate (R01402, EC 2.4.2.28). Catalysed by purine-nucleoside/S-methyl-5'-thioadenosine phosphorylase / adenosine deaminase: ylmD (PPM_3345).
(6) S-Methyl-5-thio-D-ribose 1-phosphate <=> S-Methyl-5-thio-D-ribulose 1-phosphate (R04420, EC 5.3.1.23). Catalysed by methylthioribose-1-phosphate isomerase: iF2B (PPM_1511).
(7) S-Methyl-5-thio-D-ribulose 1-phosphate => 2,3-Diketo-5-methylthiopentyl-1-phosphate. S-Methyl-5-thio-D-ribulose 1-phosphate <=> 2,3-Diketo-5-methylthiopentyl-1-phosphate + H2O (R07392, EC 4.2.1.109). Catalysed by methylthioribulose-1-phosphate dehydratase: ykrY (PPM_2883).
(8) 2,3-Diketo-5-methylthiopentyl-1-phosphate <=> 2-Hydroxy-3-keto-5-methylthiopentenyl-1-phosphate (R07393, EC 5.3.2.5). Catalysed by 2,3-diketo-5-methylthiopentyl-1-phosphate enolase: ykrW (PPM_2881).
(9) 2-Hydroxy-3-keto-5-methylthiopentenyl-1-phosphate => 1,2-Dihydroxy-5-(methylthio)pent-1-en-3-one. 2-Hydroxy-3-keto-5-methylthiopentenyl-1-phosphate + H2O <=> 1,2-Dihydroxy-5-(methylthio)pent-1-en-3-one + Orthophosphate (R07394, EC 3.1.3.87). Catalysed by 2-hydroxy-3-keto-5-methylthiopentenyl-1-phosphate phosphatase: ykrX (PPM_2882).
(10) 1,2-Dihydroxy-5-(methylthio)pent-1-en-3-one => 4-Methylthio-2-oxobutanoic acid. 1,2-Dihydroxy-5-(methylthio)pent-1-en-3-one + Oxygen <=> 4-Methylthio-2-oxobutanoic acid + Formate (R07364, EC 1.13.11.54). Catalysed by 1,2-dihydroxy-3-keto-5-methylthiopentene dioxygenase: ykrZ (PPM_2690).
(11) 4-Methylthio-2-oxobutanoic acid <=> L-Methionine. L-Glutamine + 4-Methylthio-2-oxobutanoic acid <=> 2-Oxoglutaramate + L-Methionine (R12507, EC 2.6.1.117). Catalysed by L-glutamine---4-(methylsulfanyl)-2-oxobutanoate aminotransferase: ykrV1 (PPM_2877), ykrV3 (PPM_3640).

Methionine biosynthesis, aspartate => homoserine => methionine (module M00017, complete in this genome)
(1) L-Aspartate => 4-Phospho-L-aspartate. ATP + L-Aspartate <=> ADP + 4-Phospho-L-aspartate (R00480, EC 2.7.2.4). Catalysed by aspartate kinase: dapG (PPM_1945), lysC (PPM_3046).
(2) 4-Phospho-L-aspartate => L-Aspartate 4-semialdehyde. L-Aspartate 4-semialdehyde + Orthophosphate + NADP+ <=> 4-Phospho-L-aspartate + NADPH + H+ (R02291, EC 1.2.1.11). Catalysed by aspartate-semialdehyde dehydrogenase: asd (PPM_1944).
(3) L-Aspartate 4-semialdehyde <=> L-Homoserine. L-Homoserine + NAD+ <=> L-Aspartate 4-semialdehyde + NADH + H+ (R01773, EC 1.1.1.3). Catalysed by homoserine dehydrogenase: hom (PPM_3872). Alternatively: L-Homoserine + NADP+ <=> L-Aspartate 4-semialdehyde + NADPH + H+ (R01775, EC 1.1.1.3). Catalysed by homoserine dehydrogenase: hom.
(4) L-Homoserine <=> O-Succinyl-L-homoserine. Succinyl-CoA + L-Homoserine <=> CoA + O-Succinyl-L-homoserine (R01777, EC 2.3.1.46). Catalysed by homoserine O-succinyltransferase/O-acetyltransferase: metA (PPM_1375).
(5) O-Succinyl-L-homoserine => L-Cystathionine. O-Succinyl-L-homoserine + L-Cysteine <=> L-Cystathionine + Succinate (R03260, EC 2.5.1.48). Catalysed by cystathionine gamma-synthase: metC1 (PPM_1376).
(6) From the product of step 3: L-Homoserine => O-Phospho-L-homoserine. ATP + L-Homoserine <=> ADP + O-Phospho-L-homoserine (R01771, EC 2.7.1.39). Catalysed by homoserine kinase: thrB (PPM_3871).
(7) O-Phospho-L-homoserine => L-Cystathionine. Reaction R13363. No gene is listed for this step.
(8) L-Cystathionine => L-Homocysteine. L-Cystathionine + H2O <=> L-Homocysteine + Ammonia + Pyruvate (R01286, EC 4.4.1.13). Catalysed by cysteine-S-conjugate beta-lyase: metC3 (PPM_1377).
(9) L-Homocysteine => L-Methionine. 5-Methyltetrahydrofolate + L-Homocysteine <=> Tetrahydrofolate + L-Methionine (R00946, EC 2.1.1.13). Catalysed by 5-methyltetrahydrofolate--homocysteine methyltransferase: metH (PPM_2689); methionine synthase / methylenetetrahydrofolate reductase (NADH): yitJ (PPM_3138). Alternatively: 5-Methyltetrahydropteroyltri-L-glutamate + L-Homocysteine <=> Tetrahydropteroyltri-L-glutamate + L-Methionine (R04405, EC 2.1.1.14). Catalysed by 5-methyltetrahydropteroyltriglutamate--homocysteine methyltransferase: metE (PPM_4734).

Cysteine biosynthesis, serine => cysteine (module M00021, complete in this genome)
(1) L-Serine <=> O-Acetyl-L-serine. L-Serine + Acetyl-CoA <=> O-Acetyl-L-serine + CoA (R00586, EC 2.3.1.30). Catalysed by serine O-acetyltransferase: cysE (PPM_4476).
(2) O-Acetyl-L-serine + Hydrogen sulfide => L-Cysteine. O-Acetyl-L-serine + Hydrogen sulfide <=> L-Cysteine + Acetate (R00897, EC 2.5.1.47). Catalysed by cysteine synthase: cysK1 (PPM_0060), cysK3 (PPM_0879), cysK5 (PPM_3227).

Cysteine biosynthesis, methionine => cysteine (module M00609, partly present)
(1) L-Methionine => S-Adenosyl-L-methionine. Reaction R00177 (metK), as in step 1 of module M00034.
(2) S-Adenosyl-L-methionine => S-Adenosyl-L-homocysteine. Reaction R10404. No gene is listed for this step.
(3) S-Adenosyl-L-homocysteine => S-Ribosyl-L-homocysteine. S-Adenosyl-L-homocysteine + H2O <=> S-Ribosyl-L-homocysteine + Adenine (R00194, EC 3.2.2.9). Catalysed by adenosylhomocysteine nucleosidase: pfs.
(4) S-Ribosyl-L-homocysteine => L-Homocysteine. S-Ribosyl-L-homocysteine <=> (S)-4,5-Dihydroxypentane-2,3-dione + L-Homocysteine (R01291, EC 4.4.1.21). Catalysed by S-ribosylhomocysteine lyase: luxS (PPM_0547).
(5) L-Homocysteine => L-Cystathionine. O-Acetyl-L-serine + L-Homocysteine <=> L-Cystathionine + Acetate (R10305, EC 2.5.1.134). Catalysed by cystathionine beta-synthase (O-acetyl-L-serine): cysM (PPM_2115).
(6) L-Cystathionine <=> L-Cysteine. L-Cystathionine + H2O <=> L-Cysteine + Ammonia + 2-Oxobutanoate (R01001, EC 4.4.1.1). Catalysed by cystathionine gamma-lyase / homocysteine desulfhydrase: yrhB (PPM_2116).

Methionine degradation (module M00035, partly present)
(1) L-Methionine => S-Adenosyl-L-methionine. Reaction R00177 (metK), as in step 1 of module M00034.
(2) S-Adenosyl-L-methionine => S-Adenosyl-L-homocysteine. S-Adenosyl-L-methionine + DNA cytosine <=> S-Adenosyl-L-homocysteine + 5-Methylcytosine in DNA (R04858, EC 2.1.1.37). Catalysed by DNA (cytosine-5)-methyltransferase 1: dcm1 (PPM_p0169), scrFIA (PPM_p0201).
(3) S-Adenosyl-L-homocysteine => L-Homocysteine. S-Adenosyl-L-homocysteine + H2O <=> Adenosine + L-Homocysteine (R00192, EC 3.13.2.1). Catalysed by adenosylhomocysteinase: ahcY (PPM_3366).
(4) L-Serine + L-Homocysteine => L-Cystathionine. Reaction R01290. No gene is listed for this step.

Further reactions
  Methanethiol => L-Methionine. O-Acetyl-L-homoserine + Methanethiol <=> L-Methionine + Acetate (R00651, EC 2.5.1.49). Catalysed by O-acetylhomoserine (thiol)-lyase: cysD (PPM_0505).
  5'-Methylthioadenosine => 5'-S-Methyl-5'-thioinosine. 5'-Methylthioadenosine + H2O <=> 5'-S-Methyl-5'-thioinosine + Ammonia (R09660, EC 3.5.4.31). Catalysed by 5-methylthioadenosine/S-adenosylhomocysteine deaminase: ssnA (PPM_2897).
  1,2-Dihydroxy-5-(methylthio)pent-1-en-3-one => 3-(Methylthio)propanoate. 1,2-Dihydroxy-5-(methylthio)pent-1-en-3-one + Oxygen <=> 3-(Methylthio)propanoate + Formate + CO (R07363, EC 1.13.11.53). Catalysed by 1,2-dihydroxy-3-keto-5-methylthiopentene dioxygenase: ykrZ.
  L-Homocysteine => L-Methionine. S-Methyl-L-methionine + L-Homocysteine <=> 2 L-Methionine (R11063, EC 2.1.1.10). Catalysed by homocysteine S-methyltransferase: mmuM (PPM_4919).
  S-Inosyl-L-homocysteine => S-Adenosyl-L-homocysteine. S-Adenosyl-L-homocysteine + H2O <=> S-Inosyl-L-homocysteine + Ammonia (R00193, EC 3.5.4.28). Catalysed by 5-methylthioadenosine/S-adenosylhomocysteine deaminase: ssnA.
  L-Homoserine => O-Acetyl-L-homoserine. Acetyl-CoA + L-Homoserine <=> CoA + O-Acetyl-L-homoserine (R01776, EC 2.3.1.31). Catalysed by homoserine O-succinyltransferase/O-acetyltransferase: metA.
  O-Acetyl-L-homoserine => L-Homocysteine. O-Acetyl-L-homoserine + Hydrogen sulfide <=> L-Homocysteine + Acetate (R01287, EC 2.5.1.49). Catalysed by O-acetylhomoserine (thiol)-lyase: cysD.
  O-Acetyl-L-homoserine => L-Homocysteine. O-Acetyl-L-homoserine + Thiosulfate + Thioredoxin + H+ <=> L-Homocysteine + Sulfite + Thioredoxin disulfide + Acetate (R02026). Catalysed by cystathionine gamma-synthase: metC1; O-acetylhomoserine (thiol)-lyase: cysD.
  O-Acetyl-L-homoserine => L-Cystathionine. O-Acetyl-L-homoserine + L-Cysteine <=> L-Cystathionine + Acetate (R03217, EC 2.5.1.48). Catalysed by cystathionine gamma-synthase: metC1.
  O-Succinyl-L-homoserine => 2-Oxobutanoate. O-Succinyl-L-homoserine + H2O <=> 2-Oxobutanoate + Succinate + Ammonia (R00999, EC 2.5.1.48). Catalysed by cystathionine gamma-synthase: metC1.
  2-Oxobutanoate <=> (S)-2-Aminobutanoate. (S)-2-Aminobutanoate + 2-Oxoglutarate <=> 2-Oxobutanoate + L-Glutamate (R10991, EC 2.6.1.42). Catalysed by branched-chain amino acid aminotransferase: ilvE (PPM_3869).
  O-Succinyl-L-homoserine => L-Homocysteine. O-Succinyl-L-homoserine + Hydrogen sulfide <=> L-Homocysteine + Succinate (R01288, EC 2.5.1.48). Catalysed by cystathionine gamma-synthase: metC1.
  L-Cysteine <=> Pyruvate. L-Cysteine + H2O <=> Hydrogen sulfide + Pyruvate + Ammonia (R00782, EC 4.4.1.1, 4.4.1.13). Catalysed by cysteine-S-conjugate beta-lyase: metC3; cystathionine gamma-lyase / homocysteine desulfhydrase: yrhB.
  Mercaptopyruvate => 3-Mercaptolactate. 3-Mercaptolactate + NAD+ <=> Mercaptopyruvate + NADH + H+ (R03104, EC 1.1.1.27). Catalysed by L-lactate dehydrogenase: ldh1 (PPM_0453), ldh3 (PPM_2535).
  Mercaptopyruvate => Pyruvate. Mercaptopyruvate + Thioredoxin <=> Hydrogen sulfide + Pyruvate + Thioredoxin disulfide (R03105, EC 2.8.1.2). Catalysed by thiosulfate/3-mercaptopyruvate sulfurtransferase: TST (PPM_3528).
  L-Cystine => Thiocysteine. L-Cystine + H2O <=> Pyruvate + Ammonia + Thiocysteine (R02408, EC 4.4.1.1, 4.4.1.13). Catalysed by cysteine-S-conjugate beta-lyase: metC3; cystathionine gamma-lyase / homocysteine desulfhydrase: yrhB.
  L-Serine => Dehydroalanine. L-Serine <=> Dehydroalanine + H2O (R00590, EC 4.3.1.17). Catalysed by L-serine dehydratase: sdhA1 (PPM_0387), sdhB1 (PPM_0388).
  O-Phospho-L-serine <=> 3-Phosphonooxypyruvate. O-Phospho-L-serine + 2-Oxoglutarate <=> 3-Phosphonooxypyruvate + L-Glutamate (R04173, EC 2.6.1.52). Catalysed by phosphoserine aminotransferase: serC (PPM_1392).
  3-Phosphonooxypyruvate <=> 3-Phospho-D-glycerate. 3-Phospho-D-glycerate + NAD+ <=> 3-Phosphonooxypyruvate + NADH + H+ (R01513, EC 1.1.1.95). Catalysed by D-3-phosphoglycerate dehydrogenase / 2-oxoglutarate reductase: serA3 (PPM_2969).
  O-Phospho-L-serine => L-Cysteine. O-Phospho-L-serine + Hydrogen sulfide <=> L-Cysteine + Orthophosphate (R07274, EC 2.5.1.47). Catalysed by cysteine synthase: cysK1, cysK3, cysK5.
  L-Methionine S-oxide => L-Methionine. L-Methionine + Thioredoxin disulfide + H2O <=> L-Methionine S-oxide + Thioredoxin (R02025, EC 1.8.4.14). Catalysed by L-methionine (R)-S-oxide reductase: yebR (PPM_0690).
  (2R)-3-Sulfolactate <=> 3-Sulfopyruvate. (2R)-3-Sulfolactate + NAD+ <=> 3-Sulfopyruvate + NADH + H+ (R07136, EC 1.1.1.37). Catalysed by malate dehydrogenase: mdh (PPM_1576).

Modules complete in this genome
  Cysteine biosynthesis, serine => cysteine (M00021)
  Methionine salvage pathway (M00034)
  Methionine biosynthesis, aspartate => homoserine => methionine (M00017)
